Lysine metabolism in an organism or community that the file does not name
Subsystem of P1_H7 (Mvgnu/glyclact), a genome-scale metabolic model of an organism or community that the file does not name. It holds 9 reactions and 4 genes.
The model file names no subsystems; reactions are grouped by the subsystem or pathway that their identifiers have in BiGG, VMH, KEGG or MetaCyc, so a group may be only a fragment of its pathway.

- L 2 Aminoadipate 6 semialdehyde + H2O + NAD+ -> L 2 Aminoadipate + 2 H+ + NADH in the cytosol. L-aminoadipate-semialdehyde dehydrogenase (NADH) (EC 1.2.1.31), no gene assigned.
- 2 Oxoadipate + L-Glutamate <-> L 2 Aminoadipate + 2-Oxoglutarate in the cytosol. 2 aminoadipate transaminase (EC 2.6.1.39), encoded by HAJMIJPP_04699.
- 5-Aminopentanoate + 2-Oxoglutarate <-> L-Glutamate + 5-Oxopentanoate in the cytosol. 5-aminopentanoate:2-oxoglutarate aminotransferase (EC 2.6.1.48), no gene assigned.
- H2O + NAD+ + 5-Oxopentanoate <-> Glutarate + 2 H+ + NADH in the cytosol. Glutarate-semialdehyde:NAD+ oxidoreductase (EC 1.2.1.20), encoded by HAJMIJPP_03223 or HAJMIJPP_04046.
- ATP + CoA + Glutarate -> ADP + Glutaryl-CoA mitochondria + Phosphate in the cytosol. Glutaryl-CoA synthetase (EC 6.2.1.6), encoded by HAJMIJPP_01178.
- FAD + Glutaryl-CoA mitochondria + H+ -> Crotonoyl-CoA + CO2 + FADH2 in the cytosol. Glutaryl-CoA dehydrogenase (citosol) (EC 1.3.8.6, 1.3.99.7), no gene assigned.
- L-Lysine + O2 -> 5-Aminopentanamide + CO2 + H2O + H+ in the cytosol. Lysine oxygenase (EC 1.13.12.2), no gene assigned.
- 5-Aminopentanamide + H2O + H+ -> 5-Aminopentanoate + Ammonium in the cytosol. 5 aminopentanamide amidohydrolase, no gene assigned.
- L-Lysine <-> D-Lysine in the cytosol. Lysine racemase (EC 5.1.1.5, 5.1.1.9), no gene assigned.